Ubiquinone and other terpenoid-quinone biosynthesis in Streptococcus sanguinis SK405
Subsystem of AGORA2 Streptococcus sanguinis SK405, a genome-scale metabolic model of Streptococcus sanguinis SK405, version 2.01. It holds 16 reactions and 1 gene.

1. Chorismate pyruvate lyase, EC 4.1.3.40
   chorismate → 4-hydroxybenzoate + Pyruvate  (cytosol)
   MetaNetX MNXR1161

2. Hydroxybenzoate octaprenyltransferase, EC 2.5.1.39
   4-hydroxybenzoate + all-trans-Octaprenyl diphosphate → 3-Octaprenyl-4-hydroxybenzoate + Diphosphate  (cytosol)
   MetaNetX MNXR55621

3. Octaprenyl-hydroxybenzoate decarboxylase, EC 4.1.1.-
   3-Octaprenyl-4-hydroxybenzoate + H+ → 2-Octaprenylphenol + CO2  (cytosol)
   MetaNetX MNXR3978

4. 2-Octaprenylphenol hydroxylase (anaerobic)
   2-Octaprenylphenol + 2 ATP + 3 H2O + NAD+ → 2-Octaprenyl-6-hydroxyphenol + 2 ADP + 3 H+ + NADH + 2 phosphate  (cytosol)
   MetaNetX MNXR3981

5. 2-octaprenyl-6-hydroxyphenol methylase, EC 2.1.1.222, 2.1.1.64
   2-Octaprenyl-6-hydroxyphenol + S-Adenosyl-L-methionine → 2-Octaprenyl-6-methoxyphenol + S-Adenosyl-L-homocysteine + H+  (cytosol)
   MetaNetX MNXR3953

6. 2-octaprenyl-6-methoxyphenol hydroxylase (anaerobic), EC 1.14.13.-
   2-Octaprenyl-6-methoxyphenol + 2 ATP + 3 H2O + NAD+ → 2-Octaprenyl-6-methoxy-1,4-benzoquinol + 2 ADP + 3 H+ + NADH + 2 phosphate  (cytosol)

7. 2-Octaprenyl-6-methoxy-benzoquinol methylase, EC 2.1.1.201
   2-Octaprenyl-6-methoxy-1,4-benzoquinol + S-Adenosyl-L-methionine → 2-Octaprenyl-3-methyl-6-methoxy- 1,4-benzoquinol + S-Adenosyl-L-homocysteine + H+  (cytosol)
   MetaNetX MNXR69584

8. 2-Octaprenyl-3-methyl-6-methoxy-1,4-benzoquinol hydroxylase (anaerobic), EC 1.14.13.-
   2-Octaprenyl-3-methyl-6-methoxy- 1,4-benzoquinol + 2 ATP + 3 H2O + NAD+ → 2-Octaprenyl-3-methyl-5-hydroxy-6-methoxy-1,4-benzoquinol + 2 ADP + 3 H+ + NADH + 2 phosphate  (cytosol)
   MetaNetX MNXR69587

9. 3-Dimethylubiquinonol 3-methyltransferase, EC 2.1.1.64
   2-Octaprenyl-3-methyl-5-hydroxy-6-methoxy-1,4-benzoquinol + S-Adenosyl-L-methionine → S-Adenosyl-L-homocysteine + H+ + Ubiquinol-8  (cytosol)
   MetaNetX MNXR1632

10. S-adenosylmethione:2-demthylmenaquinone methyltransferase (menaquinone 8)
   2-Demethylmenaquinone 8 + S-Adenosyl-L-methionine ⇌ S-Adenosyl-L-homocysteine + H+ + Menaquinone 8  (cytosol)
   Genes: 888817.3.1907.peg
   MetaNetX MNXR68360

11. 2 succinyl 6 hydroxy 2 4 cyclohexadiene 1 carboxylate synthase, EC 4.2.99.20, 2.2.1.9
   2-Oxoglutarate + H+ + Isochorismate ⇌ 2-Succinyl-6-hydroxy-2,4-cyclohexadiene-1-carboxylate + CO2 + Pyruvate  (cytosol)
   MetaNetX MNXR27537

12. O-succinylbenzoate-CoA synthase, EC 4.2.1.-
   2-Succinyl-6-hydroxy-2,4-cyclohexadiene-1-carboxylate → H2O + o-Succinylbenzoate  (cytosol)
   MetaNetX MNXR4945

13. o-succinylbenzoate-CoA ligase, EC 6.2.1.26
   ATP + CoA + o-Succinylbenzoate → AMP + Diphosphate + O-Succinylbenzoyl-CoA  (cytosol)
   MetaNetX MNXR4944

14. naphthoate synthase, EC 4.1.3.36
   O-Succinylbenzoyl-CoA → CoA + 1,4-Dihydroxy-2-naphthoate  (cytosol)
   MetaNetX MNXR3857

15. 1,4-dihydroxy-2-naphthoate octaprenyltransferase
   1,4-Dihydroxy-2-naphthoate + all-trans-Octaprenyl diphosphate → 2-Demethylmenaquinone 8 + CO2 + H+ + Diphosphate  (cytosol)

16. isochorismate synthase, EC 5.4.99.6
   chorismate ⇌ Isochorismate  (cytosol)
   MetaNetX MNXR3070